Exchange and demand reactions in Eubacterium plexicaudatum ASF492
Subsystem of EMBL GEMs Eubacterium plexicaudatum ASF492, a genome-scale metabolic model of Eubacterium plexicaudatum ASF492. It holds 152 reactions.

Boundary reactions, extracellular space, both ways: D-Glucose; H2O; 2',3'-Cyclic AMP; 2',3'-Cyclic CMP; 2',3'-Cyclic GMP; 2',3'-Cyclic UMP; H+; 2 Hydroxymethyl phenol; 2-Phosphoglycolate; L-Leucine; 3-Methylbutanoic acid; 4-Aminobenzoate; Chloride; Dextrin; L-Arabinose; 4-Aminobutanoate; Acetoacetate; Acetaldehyde; N-Acetyl-D-glucosamine; Acetate; Phosphate; Adenosine; Ammonium; L-Malate; D-Alanyl-D-alanine; D-Alanine; L-Threonine; L-Arginine; Cys-Gly; Maltose; Maltotriose; N-Acetyl-D-glucosamine(anhydrous)N-Acetylmuramic acid; D Arabinose; Fe3+; Arbutin; L-Lysine; Ornithine; L-Aspartate; Potassium; L-Proline; Cellobiose; Methanol; Alpha Methyl D glucoside; Beta Methylglucoside; Butanesulfonate; Butyrate (n-C4:0); Benzoate; Calcium; 1,5-Diaminopentane; Catechol; L-Citrulline; Magnesium; Mn2+; Co2+; Zinc; Succinate; Formate; Oxalate; CO2; Cytosine; Cu2+; O2; L-Glutamate; D-Lactate; Deoxyribose; DTMP; Ethanolamine; Ethanesulfonate; Ethanol; H2; D-Fructose 6-phosphate; Fe2+; Folate; Fructoselysine; L-Fucose; D-Galactose; Galactitol; D-Gluconate; D-Glucarate; D-Glucuronate; Beta-1,3/1,4-glucan (Barley, n=6, Glc beta1->3,4 Glc); Beta-1,3/1,4-glucan (Barley, n=4, Glc beta1->3,4 Glc); Glycerol; Guanosine; Guanine; Hydrogen sulfide; Protoheme; 4-Hydroxyphenylacetate; Hydroquinone; Hexanoate (n-C6:0); Indole 3 acetaldehyde; L-Isoleucine; Isethionic acid; Lactose; L-Lactate; Laminaribiose; Laminarin (n=30 repeat units, beta -1,3 glc); L-Lyxose; Maltoheptaose; 2(alpha-D-Mannosyl)-D-glycerate; Mannotetraose; Two linked disacharide pentapeptide murein units (uncrosslinked, middle of chain); Two disacharide linked murein units, pentapeptide crosslinked tetrapeptide (A2pm->D-ala) (middle of chain); Two disacharide linked murein units, pentapeptide corsslinked tripeptide (A2pm->A2pm) (middle of chain); Three linked disacharide pentapeptide murein units (uncrosslinked, middle of chain); Three disacharide linked murein units (pentapeptide crosslinked tetrapeptide (A2pm->D-ala) tetrapeptide corsslinked tetrapeptide (A2pm->D-ala)) (middle of chain); Two disacharide linked murein units, tetrapeptide corsslinked tetrapeptide (A2pm->D-ala) (middle of chain); Three disacharide linked murein units (tetrapeptide crosslinked tetrapeptide (A2pm->D-ala) & tetrapeptide corsslinked tetrapeptide (A2pm->D-ala)) (middle of chain); Two linked disacharide pentapeptide and tetrapeptide murein units (uncrosslinked, middle of chain); Two linked disacharide tetrapeptide murein units (uncrosslinked, middle of chain); Two linked disacharide tetrapeptide and tripeptide murein units (uncrosslinked, middle of chain); Two linked disacharide pentapeptide and tripeptide murein units (uncrosslinked, middle of chain); Melibiose; Undecaprenyl-diphospho-N-acetylmuramoyl-(N-acetylglucosamine)-L-ala-D-glu-meso-2,6-diaminopimeloyl-D-ala-D-ala; Undecaprenyl diphosphate; Methanesulfonate; Nicotinate; Nitrite; Nitrate; Undecaprenyl diphosphate galactose-rhamnose-mannose-abequose-acetyl; Octanoate (n-C8:0); Phenylacetic acid; Propionate (n-C3:0); Psicoselysine; Putrescine; Pullulan (n=1200 repeat units, alpha-1,4 and alph-1,6 bounds); Pyruvate; Sulfate; Raffinose; Urea; D-Ribose; L-Rhamnose; Salmochelin-S4-Fe-III; Salmochelin-S4; Salicin; D-Sorbitol; Sulfur; Sucrose; Sulfoacetate; Toluene; Trehalose; Thiosulfate; Trithionate; Undecaprenyl phosphate; Xylotriose; Xylobiose.

Boundary reactions, cytosol, leaves the system: P-Cresol; 4-Hydroxy-benzyl alcohol; 5'-deoxyribose; 4-hydroxy-5-methyl-3(2H)-furanone; Lipoate (protein bound); Siroheme.